Cardiolipin Biosynthesis CL(22:5(4Z,7Z,10Z,13Z,16Z)/16:0/14:0/18:1(9Z)) (SMP0682340)

Organism: Rattus norvegicus
Category: Metabolite Pathway / Metabolic
Propagated by homology from SMP0233830

Description:
Cardiolipin (CL) is an important component of the inner mitochondrial membrane where it constitutes about 20% of the total lipid composition. It is essential for the optimal function of numerous enzymes that are involved in mitochondrial energy metabolism (Wikipedia). Cardiolipin biosynthesis occurs mainly in the mitochondria, but there also exists an alternative synthesis route for CDP-diacylglycerol that takes place in the endoplasmic reticulum. This second route may supplement this pathway. All membrane-localized enzymes are coloured dark green in the image. First, dihydroxyacetone phosphate (or glycerone phosphate) from glycolysis is used by the cytosolic enzyme glycerol-3-phosphate dehydrogenase [NAD(+)] to synthesize sn-glycerol 3-phosphate. Second, the mitochondrial outer membrane enzyme glycerol-3-phosphate acyltransferase esterifies an acyl-group to the sn-1 position of sn-glycerol 3-phosphate to form 1-acyl-sn-glycerol 3-phosphate (lysophosphatidic acid or LPA). Third, the enzyme 1-acyl-sn-glycerol-3-phosphate acyltransferase converts LPA into phosphatidic acid (PA or 1,2-diacyl-sn-glycerol 3-phosphate) by esterifying an acyl-group to the sn-2 position of the glycerol backbone. PA is then transferred to the inner mitochondrial membrane to continue cardiolipin synthesis. Fourth, magnesium-dependent phosphatidate cytidylyltransferase catalyzes the conversion of PA into CDP-diacylglycerol. Fifth, CDP-diacylglycerol--glycerol-3-phosphate 3-phosphatidyltransferase synthesizes phosphatidylglycerophosphate (PGP). Sixth, phosphatidylglycerophosphatase and protein-tyrosine phosphatase dephosphorylates PGP to form phosphatidylglycerol (PG). Last, cardiolipin synthase catalyzes the synthesis of cardiolipin by transferring a phosphatidyl group from a second CDP-diacylglycerol to PG. It requires a divalent metal cation cofactor.

References:
PMID 15057822, PMID 22673903, PMID 15489334, PMID 15632090